One subsystem of NparisiiERTm1 (maureencarey/paradigm), a genome-scale metabolic model of an organism or community that the file does not name: 13 reactions and 1 gene.
The model file names no subsystems; reactions are grouped by the subsystem or pathway that their identifiers have in BiGG, VMH, KEGG or MetaCyc, so a group may be only a fragment of its pathway.

1. N formyltyrosine oxidase
   2 N Formyl L tyrosine + H+ + Nicotinamide adenine dinucleotide phosphate - reduced -> N N bisformyl dityrosine + Nicotinamide adenine dinucleotide phosphate  (cytosol)
   Genes: NEPG_01163-t26_1-p1

2. Phenylalanine transaminase, EC 2.6.1.5, 2.6.1.57, 2.6.1.9, 2.6.1.42, 2.6.1.58, 2.6.1.1
   2-Oxoglutarate + L-Phenylalanine <-> L-Glutamate + Phenylpyruvate  (cytosol)

3. Tyrosine transaminase, EC 2.6.1.9, 2.6.1.1, 2.6.1.57, 2.6.1.5
   2-Oxoglutarate + L-Tyrosine <-> 3-(4-Hydroxyphenyl)pyruvate + L-Glutamate  (cytosol)

4. 3-deoxy-D-arabino-heptulosonate 7-phosphate synthetase, EC 2.5.1.54
   D-Erythrose 4-phosphate + H2O + Phosphoenolpyruvate -> 2-Dehydro-3-deoxy-D-arabino-heptonate 7-phosphate + Phosphate  (cytosol)

5. 3-dehydroquinate synthase, EC 4.2.3.4
   2-Dehydro-3-deoxy-D-arabino-heptonate 7-phosphate -> 3-Dehydroquinate + Phosphate  (cytosol)

6. 3-dehydroquinate dehydratase, irreversible, EC 4.2.1.10
   3-Dehydroquinate -> 3-Dehydroshikimate + H2O  (cytosol)

7. Shikimate dehydrogenase, EC 1.1.1.282, 1.1.1.25
   3-Dehydroshikimate + H+ + Nicotinamide adenine dinucleotide phosphate - reduced <-> Nicotinamide adenine dinucleotide phosphate + Shikimate  (cytosol)

8. Shikimate kinase, EC 2.7.1.71
   ATP + Shikimate -> ADP + H+ + Shikimate 5-phosphate  (cytosol)

9. 3-phosphoshikimate 1-carboxyvinyltransferase, EC 2.5.1.19
   Phosphoenolpyruvate + Shikimate 5-phosphate <-> 5-O-(1-Carboxyvinyl)-3-phosphoshikimate + Phosphate  (cytosol)

10. Chorismate synthase, EC 4.2.3.5
   5-O-(1-Carboxyvinyl)-3-phosphoshikimate -> Chorismate + Phosphate  (cytosol)

11. Chorismate mutase, EC 5.4.99.5
   Chorismate -> Prephenate  (cytosol)

12. Prephenate dehydratase, EC 4.2.1.91, 4.2.1.51
   H+ + Prephenate -> CO2 + H2O + Phenylpyruvate  (cytosol)

13. Prephenate dehydrogenase, EC 1.3.1.12
   Nicotinamide adenine dinucleotide + Prephenate -> 3-(4-Hydroxyphenyl)pyruvate + CO2 + Nicotinamide adenine dinucleotide - reduced  (cytosol)

Subsystem: Tyrosine, Tryptophan, and Phenylalanine Metabolism